A KEGG organism pathway
Organism: Selenomonas sp. oral taxon 136 (Prokaryotes > Bacteria > other Bacillota > Selenomonas)
Projected from a reference pathway through KEGG orthologs, so not all of it need apply to this organism.

Reactions:
- Benzoyl phosphate => Benzoate. Benzoyl phosphate + H2O <=> Benzoate + Orthophosphate (R01421, EC 3.6.1.7). Catalysed by acylphosphatase: AXE86_10275.
- Phenol => 4-Hydroxybenzoate. 4-Hydroxybenzoate <=> Phenol + CO2 (R01238, EC 4.1.1.61). Catalysed by flavin prenyltransferase: AXE86_03640.

Name of this pathway: Aminobenzoate degradation - Selenomonas sp. oral taxon 136
KEGG pathway selo00627
Class: Metabolism > Xenobiotics biodegradation and metabolism
